AAA027M14 (joshamilton/Hamilton_acI_2017): Pentose phosphate pathway
Organism: an organism or community that the file does not name
6 reactions and 7 genes.
The model file names no subsystems; reactions are grouped by the subsystem or pathway that their identifiers have in BiGG, VMH, KEGG or MetaCyc, so a group may be only a fragment of its pathway.

1. D-Ribulose-5-phosphate 3-epimerase (rxn01116_c), EC 5.1.3.1
   D-Ribulose5-phosphate <-> D-Xylulose5-phosphate  (cytosol)
   Genes: AAA027M14_CDS_1448

2. Sedoheptulose-7-phosphate:D-glyceraldehyde-3-phosphate (rxn01200_c), EC 2.2.1.1
   Glyceraldehyde3-phosphate + Sedoheptulose7-phosphate <-> ribose-5-phosphate + D-Xylulose5-phosphate  (cytosol)
   Genes: AAA027M14_CDS_1128 or AAA027M14_CDS_1127

3. ATP:D-ribose-5-phosphate pyrophosphotransferase (rxn00770_c), EC 2.7.6.1
   ribose-5-phosphate <-> PRPP  (cytosol)
   Genes: AAA027M14_CDS_1233

4. D-Glucono-1,5-lactone lactonohydrolase (rxn01107_c), EC 3.1.1.17
   Gluconolactone -> GLCN  (cytosol)
   Genes: AAA027M14_CDS_1560

5. D-gluconate hydro-lyase (rxn01121_c), EC 4.2.1.140, 4.2.1.39
   GLCN -> 2-keto-3-deoxygluconate  (cytosol)
   Genes: AAA027M14_CDS_1568

6. 2-Deoxy-D-ribose-5-phosphate acetaldehyde-lyase (rxn00784_c), EC 4.1.2.4
   deoxyribose-5-phosphate <-> Acetaldehyde + Glyceraldehyde3-phosphate  (cytosol)
   Genes: AAA027M14_CDS_1012

Genes: AAA027M14_CDS_1128, AAA027M14_CDS_1127, AAA027M14_CDS_1448, AAA027M14_CDS_1560, AAA027M14_CDS_1568, AAA027M14_CDS_1233, AAA027M14_CDS_1012